One subsystem of SRR9274680.asm1 (Gibbons-Lab/2021_microbiome_course_data), a genome-scale metabolic model of an organism or community that the file does not name: 32 reactions and 20 genes.
The model file names no subsystems; reactions are grouped by the subsystem or pathway that their identifiers have in BiGG, VMH, KEGG or MetaCyc, so a group may be only a fragment of its pathway.

1. Aminobutyraldehyde dehydrogenase, EC 1.2.1.-, 1.2.1.19, 1.2.1.3
   4-Aminobutanal + H2O + NAD+ => 4-Aminobutanoate + 2 H+ + NADH  (cytosol)
   Genes: k141_41_24

2. 4-aminobutyrate transaminase, EC 2.6.1.19
   4-Aminobutanoate + 2-Oxoglutarate => L-Glutamate + Succinic semialdehyde  (cytosol)
   Genes: k141_77_11 or k141_85_18

3. N-acetylglutamate synthase, EC 2.3.1.1
   Acetyl-CoA + L-Glutamate => N-Acetyl-L-glutamate + CoA + H+  (cytosol)
   Genes: k141_85_16

4. Acetylglutamate kinase, EC 2.7.2.8
   N-Acetyl-L-glutamate + ATP => N-Acetyl-L-glutamyl 5-phosphate + ADP  (cytosol)
   Genes: k141_85_17

5. N-acetyl-g-glutamyl-phosphate reductase, EC 1.2.1.38
   N-Acetyl-L-glutamate 5-semialdehyde + NADP+ + Phosphate <=> N-Acetyl-L-glutamyl 5-phosphate + H+ + NADPH  (cytosol)
   Genes: k141_85_15

6. Acetylornithine transaminase, EC 2.6.1.11
   N2-Acetyl-L-ornithine + 2-Oxoglutarate <=> N-Acetyl-L-glutamate 5-semialdehyde + L-Glutamate  (cytosol)
   Genes: k141_85_18

7. Glutamate 5-kinase, EC 2.7.2.11
   ATP + L-Glutamate => ADP + L-Glutamate 5-phosphate  (cytosol)
   Genes: k141_20_6 or k141_85_47

8. Glutamate-5-semialdehyde dehydrogenase, EC 1.2.1.41
   L-Glutamate 5-phosphate + H+ + NADPH => L-Glutamate 5-semialdehyde + NADP+ + Phosphate  (cytosol)
   Genes: k141_85_47

9. L-glutamate 5-semialdehyde dehydratase (spontaneous)
   L-Glutamate 5-semialdehyde => 1-Pyrroline-5-carboxylate + H2O + H+  (cytosol)
   Genes: none (spontaneous)

10. Pyrroline-5-carboxylate reductase, EC 1.5.1.2
   1-Pyrroline-5-carboxylate + 2 H+ + NADPH => NADP+ + L-Proline  (cytosol)
   Genes: k141_39_10

11. Pyrroline-5-carboxylate reductase(nadh), EC 1.5.1.2, 1.5.99.8
   1-Pyrroline-5-carboxylate + 2 H+ + NADH => NAD+ + L-Proline  (cytosol)
   Genes: k141_39_10

12. Ornithine transaminase, EC 2.6.1.13
   2-Oxoglutarate + Ornithine <=> L-Glutamate 5-semialdehyde + L-Glutamate  (cytosol)
   Genes: k141_85_18

13. Glutamate 5 semialdehyde dehydrogenase, EC 1.2.1.41
   L-Glutamate 5-phosphate + H+ + NADH => L-Glutamate 5-semialdehyde + NAD+ + Phosphate  (cytosol)
   Genes: k141_85_47

14. Succinate-semialdehyde dehydrogenase (NAD), EC 1.2.1.16, 1.2.1.24
   H2O + NAD+ + Succinic semialdehyde => 2 H+ + NADH + Succinate  (cytosol)
   Genes: k141_41_24 or k141_65_17

15. Succinate-semialdehyde dehydrogenase (NADP), EC 1.2.1.16, 1.2.1.79
   H2O + NADP+ + Succinic semialdehyde => 2 H+ + NADPH + Succinate  (cytosol)
   Genes: k141_41_24 or k141_65_17

16. Acetylornithine deacetylase, EC 3.5.1.14, 3.5.1.16
   N2-Acetyl-L-ornithine + H2O => Acetate + Ornithine  (cytosol)
   Genes: k141_85_16

17. Ornithine carbamoyltransferase, EC 2.1.3.3
   Carbamoyl phosphate + Ornithine <=> L-Citrulline + H+ + Phosphate  (cytosol)
   Genes: k141_85_19

18. Argininosuccinate synthase, EC 6.3.4.5
   L-Aspartate + ATP + L-Citrulline => AMP + N(omega)-(L-Arginino)succinate + H+ + Diphosphate  (cytosol)
   Genes: k141_85_21 or k141_85_22

19. Argininosuccinate lyase, EC 4.3.2.1
   N(omega)-(L-Arginino)succinate <=> L-Arginine + Fumarate  (cytosol)
   Genes: k141_18_97 or k141_85_21 or k141_85_22

20. L Arginine pyruvate transaminase, EC 2.6.1.84
   L-Arginine + Pyruvate <=> 2-Oxoarginine + L-Alanine  (cytosol)
   Genes: k141_77_17

21. Adenosylmethionine decarboxylase, EC 4.1.1.50
   S-Adenosyl-L-methionine + H+ => S-Adenosylmethioninamine + CO2  (cytosol)

22. Spermidine synthase, EC 2.5.1.16
   S-Adenosylmethioninamine + Putrescine => 5-Methylthioadenosine + H+ + Spermidine  (cytosol)

23. Methylthioadenosine nucleosidase, EC 3.2.2.16, 3.2.2.9
   5-Methylthioadenosine + H2O => 5-Methylthio-D-ribose + Adenine  (cytosol)
   Genes: k141_41_220

24. 5-methylthioribose kinase, EC 2.7.1.100
   5-Methylthio-D-ribose + ATP => 5-Methylthio-5-deoxy-D-ribose 1-phosphate + ADP + H+  (cytosol)

25. 5-methylthioribose-1-phosphate isomerase, EC 5.3.1.23
   5-Methylthio-5-deoxy-D-ribose 1-phosphate <=> 5-Methylthio-5-deoxy-D-ribulose 1-phosphate  (cytosol)

26. 5-Methylthio-5-deoxy-D-ribulose 1-phosphate dehydratase, EC 4.2.1.109
   5-Methylthio-5-deoxy-D-ribulose 1-phosphate => 2,3-diketo-5-methylthio-1-phosphopentane + H2O  (cytosol)

27. Carbamoyl-phosphate synthase (glutamine-hydrolysing), EC 6.3.5.5
   2 ATP + L-Glutamine + H2O + Bicarbonate => 2 ADP + Carbamoyl phosphate + L-Glutamate + 2 H+ + Phosphate  (cytosol)
   Genes: k141_18_15 or k141_18_16 or k141_80_15 or (k141_18_15 and k141_18_16)

28. L erythro 4 Hydroxyglutamate2 oxoglutarate aminotransferase, EC 2.6.1.23
   2-Oxoglutarate + L erythro 4 Hydroxyglutamate => 4 Hydroxy 2 oxoglutarate + L-Glutamate  (cytosol)
   Genes: k141_20_5

29. L hydroxyproline reductase  NAD, EC 1.5.1.12, 1.5.1.2
   L 1 Pyrroline 3 hydroxy 5 carboxylate + 2 H+ + NADH => Trans 4 Hydroxy L proline + NAD+  (cytosol)
   Genes: k141_39_10

30. L hydroxyproline reductase  NADP, EC 1.5.1.12, 1.5.1.2
   L 1 Pyrroline 3 hydroxy 5 carboxylate + 2 H+ + NADPH <=> Trans 4 Hydroxy L proline + NADP+  (cytosol)
   Genes: k141_39_10

31. Trans-4-Hydroxy-L-proline:NAD+ 5-oxidoreductase Arginine and proline metabolism EC:1.5.1.2, EC 1.5.1.12
   Trans 4 Hydroxy L proline + NAD+ <=> L 1 Pyrroline 3 hydroxy 5 carboxylate + 2 H+ + NADH  (cytosol)
   Genes: k141_39_10

32. L-1-pyrroline-3-hydroxy-5-carboxylate dehydrogenase, EC 1.2.1.88, 1.5.1.12
   L 1 Pyrroline 3 hydroxy 5 carboxylate + 2 H2O + NAD+ => L erythro 4 Hydroxyglutamate + H+ + NADH  (cytosol)

Subsystem: Arginine and proline metabolism